SRR22360842_bin.8 (ParkinsonLab/Chicken_microbiome): Calvin-Benson-Bassham cycle
Organism: an organism or community that the file does not name
5 reactions and 2 genes.

1. D-fructose-1,6-bisphosphate D-glyceraldehyde-3-phosphate-lyase (glycerone-phosphate-forming) (rxn00786_c0), EC 4.1.2.13, 4.1.2.7
   D-fructose-1,6-bisphosphate <=> Glycerone-phosphate + Glyceraldehyde3-phosphate  (cytosol)
   Genes: k141_60213_1946_1089

2. D-glyceraldehyde-3-phosphate aldose-ketose-isomerase (rxn00747_c0), EC 5.3.1.1
   Glyceraldehyde3-phosphate <=> Glycerone-phosphate  (cytosol)
   Genes: k141_50701_1625_894

3. Sedoheptulose 1,7-bisphosphate D-glyceraldehyde-3-phosphate-lyase (rxn01334_c0), EC 4.1.2.13, 4.1.2.7
   Sedoheptulose 1,7-bisphosphate <=> Glycerone-phosphate + D-Erythrose4-phosphate  (cytosol)
   Genes: k141_60213_1946_1089

4. D-Fructose 1-phosphate D-glyceraldehyde-3-phosphate-lyase (rxn01870_c0), EC 4.1.2.13, 4.1.2.7
   D-fructose-1-phosphate <=> Glycerone-phosphate + D-Glyceraldehyde  (cytosol)
   Genes: k141_60213_1946_1089

5. beta-D-fructose-1,6-bisphosphate D-glyceraldehyde-3-phosphate-lyase (glycerone-phosphate-forming) (rxn15116_c0), EC 4.1.2.13, 4.1.2.7
   1,6-di-O-phosphonato-beta-D-fructofuranose <=> Glycerone-phosphate + Glyceraldehyde3-phosphate  (cytosol)
   Genes: k141_60213_1946_1089

Genes: k141_50701_1625_894, k141_60213_1946_1089